A KEGG organism pathway
Organism: Spiroplasma syrphidicola (Prokaryotes > Bacteria > Mycoplasmatota > Spiroplasma)
Genes are placed on KEGG's reference pathway by orthology. The organism may not use every step.
Only part of this genome's gene assignments is listed here.

Reactions
2-Oxoglutarate => Succinyl-CoA. 2-Oxoglutarate + CoA + NAD+ <=> Succinyl-CoA + CO2 + NADH + H+ (R08549, EC 1.2.1.105). Catalysed by dihydrolipoyl dehydrogenase: pdhD (SSYRP_v1c02950).
2-Oxoadipate => Glutaryl-CoA. 2-Oxoadipate + CoA + NAD+ <=> Glutaryl-CoA + CO2 + NADH + H+ (R01933, EC 1.2.1.-). Catalysed by dihydrolipoyl dehydrogenase: pdhD.
Pyruvate => Acetyl-CoA. Pyruvate + CoA + NAD+ <=> Acetyl-CoA + CO2 + NADH + H+ (R00209, EC 1.2.1.104). Catalysed by pyruvate dehydrogenase E1 component subunit alpha: pdhA (SSYRP_v1c02920); pyruvate dehydrogenase E1 component subunit beta: pdhB (SSYRP_v1c02930); dihydrolipoyl dehydrogenase: pdhD; pyruvate dehydrogenase E2 component (dihydrolipoyllysine-residue acetyltransferase): pdhC (SSYRP_v1c02940).
3-Methyl-2-oxobutanoic acid => 2-Methylpropanoyl-CoA. 3-Methyl-2-oxobutanoic acid + CoA + NAD+ <=> 2-Methylpropanoyl-CoA + CO2 + NADH + H+ (R01210, EC 1.2.1.25). Catalysed by dihydrolipoyl dehydrogenase: pdhD.
(S)-3-Methyl-2-oxopentanoic acid => (S)-2-Methylbutanoyl-CoA. (S)-3-Methyl-2-oxopentanoic acid + CoA + NAD+ <=> (S)-2-Methylbutanoyl-CoA + CO2 + NADH + H+ (R03171, EC 1.2.1.25). Catalysed by dihydrolipoyl dehydrogenase: pdhD.
4-Methyl-2-oxopentanoate => 3-Methylbutanoyl-CoA. 4-Methyl-2-oxopentanoate + CoA + NAD+ <=> 3-Methylbutanoyl-CoA + CO2 + NADH + H+ (R01651, EC 1.2.1.25). Catalysed by dihydrolipoyl dehydrogenase: pdhD.

Name of this pathway: 2-Oxocarboxylic acid metabolism - Spiroplasma syrphidicola
KEGG pathway ssyr01210
Class: Pathway map

Modules complete in this genome
Pyruvate oxidation, pyruvate => acetyl-CoA (M00307)
